One subsystem of GCA_003269275.1 (dienerlab/2026_strain_course), a genome-scale metabolic model of an organism or community that the file does not name: 6 reactions and 3 genes.

1. 5-Methyltetrahydrofolate:L-homocysteine S-methyltransferase, EC 2.1.1.13
   Homocysteine + 5-Methyltetrahydrofolate -> L-Methionine + Tetrahydrofolate  (cytosol)
   Genes: QLTS01000013_1_12

2. 5,10-Methylenetetrahydrofolate:glycine hydroxymethyltransferase, EC 2.1.2.1
   H2O + Glycine + 5-10-Methylenetetrahydrofolate <-> L-Serine + Tetrahydrofolate  (cytosol)
   Genes: QLTS01000005_1_100

3. 5,10-methylenetetrahydromethanopterin:glycine hydroxymethyltransferase, EC 2.1.2.1
   L-Serine + H4MPT -> H2O + Glycine + 5,10-Methylenetetrahydromethanopterin  (cytosol)
   Genes: QLTS01000005_1_100 Closed in the default model.

4. 5,10-methylenetetrahydrofolate:NADP+ oxidoreductase, EC 1.5.1.5
   NADP + 5-10-Methylenetetrahydrofolate <-> NADPH + 5-10-Methenyltetrahydrofolate  (cytosol)
   Genes: QLTS01000007_1_5

5. 5,10-Methenyltetrahydrofolate 5-hydrolase(decyclizing), EC 3.5.4.9
   H2O + 5-10-Methenyltetrahydrofolate <-> H+ + 10-Formyltetrahydrofolate  (cytosol)
   Genes: QLTS01000007_1_5

6. 5-methyltetrahydropteroyltri-L-glutamate:L-selenohomocysteine Se-methyltransferase, EC 2.1.1.13
   5-Methyltetrahydropteroyltri-L-glutamate + Selenohomocysteine <-> Tetrahydropteroyltri-L-glutamate + Selenomethionine  (cytosol)
   Genes: QLTS01000013_1_12

Genes: QLTS01000005_1_100, QLTS01000013_1_12, QLTS01000007_1_5

Subsystem: N10-formyl-tetrahydrofolate biosynthesis